Metabolic pathways - Sphingomonas sp. NIBR02145 (part 1 of 5)
KEGG pathway spnb01100
Organism: Sphingomonas sp. NIBR02145 (Prokaryotes > Bacteria > Alphaproteobacteria > Sphingomonas)
Genes are placed on KEGG's reference pathway by orthology. The organism may not use every step.
Only part of this genome's gene assignments is listed here.
Class: Pathway map

Fatty acid biosynthesis, elongation (module M00083, complete in this genome):
(1) Acetyl-[acyl-carrier protein] + Malonyl-[acyl-carrier protein] <=> Acetoacetyl-[acp]. Acetyl-[acyl-carrier protein] + Malonyl-[acyl-carrier protein] <=> Acetoacetyl-[acp] + CO2 + Acyl-carrier protein (R04355, EC 2.3.1.179). Catalysed by 3-oxoacyl-[acyl-carrier-protein] synthase II: fabF (O3305_02900).
(2) Acetoacetyl-[acp] <=> (3R)-3-Hydroxybutanoyl-[acyl-carrier protein]. (3R)-3-Hydroxybutanoyl-[acyl-carrier protein] + NADP+ <=> Acetoacetyl-[acp] + NADPH + H+ (R04533, EC 1.1.1.100). Catalysed by 3-oxoacyl-[acyl-carrier protein] reductase: O3305_02270, O3305_17950.
(3) (3R)-3-Hydroxybutanoyl-[acyl-carrier protein] <=> But-2-enoyl-[acyl-carrier protein]. (3R)-3-Hydroxybutanoyl-[acyl-carrier protein] <=> But-2-enoyl-[acyl-carrier protein] + H2O (R04428, EC 4.2.1.59). Catalysed by 3-hydroxyacyl-[acyl-carrier-protein] dehydratase: fabZ (O3305_05155).
(4) But-2-enoyl-[acyl-carrier protein] <=> Butyryl-[acp]. Butyryl-[acp] + NAD+ <=> But-2-enoyl-[acyl-carrier protein] + NADH + H+ (R04429, EC 1.3.1.9). Catalysed by enoyl-[acyl-carrier protein] reductase I: fabI (O3305_16530). Alternatively: Butyryl-[acp] + NADP+ <=> But-2-enoyl-[acyl-carrier protein] + NADPH + H+ (R04430, EC 1.3.1.10). Catalysed by enoyl-[acyl-carrier protein] reductase I: fabI.
(5) Butyryl-[acp] + Malonyl-[acyl-carrier protein] <=> 3-Oxohexanoyl-[acp]. Butyryl-[acp] + Malonyl-[acyl-carrier protein] <=> 3-Oxohexanoyl-[acp] + CO2 + Acyl-carrier protein (R04952, EC 2.3.1.179). Catalysed by 3-oxoacyl-[acyl-carrier-protein] synthase II: fabF.
(6) 3-Oxohexanoyl-[acp] <=> (3R)-3-Hydroxyhexanoyl-[acyl-carrier protein]. (3R)-3-Hydroxyhexanoyl-[acyl-carrier protein] + NADP+ <=> 3-Oxohexanoyl-[acp] + NADPH + H+ (R04953, EC 1.1.1.100). Catalysed by 3-oxoacyl-[acyl-carrier protein] reductase: O3305_02270, O3305_17950.
(7) (3R)-3-Hydroxyhexanoyl-[acyl-carrier protein] <=> trans-Hex-2-enoyl-[acp]. (3R)-3-Hydroxyhexanoyl-[acyl-carrier protein] <=> trans-Hex-2-enoyl-[acp] + H2O (R04954, EC 4.2.1.59). Catalysed by 3-hydroxyacyl-[acyl-carrier-protein] dehydratase: fabZ.
(8) trans-Hex-2-enoyl-[acp] <=> Hexanoyl-[acp]. Hexanoyl-[acp] + NAD+ <=> trans-Hex-2-enoyl-[acp] + NADH + H+ (R04955, EC 1.3.1.9). Catalysed by enoyl-[acyl-carrier protein] reductase I: fabI. Alternatively: Hexanoyl-[acp] + NADP+ <=> trans-Hex-2-enoyl-[acp] + NADPH + H+ (R04956, EC 1.3.1.10). Catalysed by enoyl-[acyl-carrier protein] reductase I: fabI.
(9) Hexanoyl-[acp] + Malonyl-[acyl-carrier protein] <=> 3-Oxooctanoyl-[acp]. Hexanoyl-[acp] + Malonyl-[acyl-carrier protein] <=> 3-Oxooctanoyl-[acp] + CO2 + Acyl-carrier protein (R04957, EC 2.3.1.179). Catalysed by 3-oxoacyl-[acyl-carrier-protein] synthase II: fabF.
(10) 3-Oxooctanoyl-[acp] <=> (3R)-3-Hydroxyoctanoyl-[acyl-carrier protein]. (3R)-3-Hydroxyoctanoyl-[acyl-carrier protein] + NADP+ <=> 3-Oxooctanoyl-[acp] + NADPH + H+ (R04536, EC 1.1.1.100). Catalysed by 3-oxoacyl-[acyl-carrier protein] reductase: O3305_02270, O3305_17950.
(11) (3R)-3-Hydroxyoctanoyl-[acyl-carrier protein] <=> trans-Oct-2-enoyl-[acp]. (3R)-3-Hydroxyoctanoyl-[acyl-carrier protein] <=> trans-Oct-2-enoyl-[acp] + H2O (R04537, EC 4.2.1.59). Catalysed by 3-hydroxyacyl-[acyl-carrier-protein] dehydratase: fabZ.
(12) trans-Oct-2-enoyl-[acp] <=> Octanoyl-[acp]. Octanoyl-[acp] + NAD+ <=> trans-Oct-2-enoyl-[acp] + NADH + H+ (R04958, EC 1.3.1.9). Catalysed by enoyl-[acyl-carrier protein] reductase I: fabI. Alternatively: Octanoyl-[acp] + NADP+ <=> trans-Oct-2-enoyl-[acp] + NADPH + H+ (R04959, EC 1.3.1.10). Catalysed by enoyl-[acyl-carrier protein] reductase I: fabI.
(13) Octanoyl-[acp] + Malonyl-[acyl-carrier protein] <=> 3-Oxodecanoyl-[acp]. Octanoyl-[acp] + Malonyl-[acyl-carrier protein] <=> 3-Oxodecanoyl-[acp] + CO2 + Acyl-carrier protein (R04960, EC 2.3.1.179). Catalysed by 3-oxoacyl-[acyl-carrier-protein] synthase II: fabF.
(14) 3-Oxodecanoyl-[acp] <=> (3R)-3-Hydroxydecanoyl-[acyl-carrier protein]. (3R)-3-Hydroxydecanoyl-[acyl-carrier protein] + NADP+ <=> 3-Oxodecanoyl-[acp] + NADPH (R04534, EC 1.1.1.100). Catalysed by 3-oxoacyl-[acyl-carrier protein] reductase: O3305_02270, O3305_17950.
(15) (3R)-3-Hydroxydecanoyl-[acyl-carrier protein] <=> trans-Dec-2-enoyl-[acp]. (3R)-3-Hydroxydecanoyl-[acyl-carrier protein] <=> trans-Dec-2-enoyl-[acp] + H2O (R04535, EC 4.2.1.59). Catalysed by 3-hydroxyacyl-[acyl-carrier-protein] dehydratase: fabZ.
(16) trans-Dec-2-enoyl-[acp] <=> Decanoyl-[acp]. Decanoyl-[acp] + NAD+ <=> trans-Dec-2-enoyl-[acp] + NADH + H+ (R04961, EC 1.3.1.9). Catalysed by enoyl-[acyl-carrier protein] reductase I: fabI. Alternatively: Decanoyl-[acp] + NADP+ <=> trans-Dec-2-enoyl-[acp] + NADPH + H+ (R04962, EC 1.3.1.10). Catalysed by enoyl-[acyl-carrier protein] reductase I: fabI.
(17) Decanoyl-[acp] + Malonyl-[acyl-carrier protein] <=> 3-Oxododecanoyl-[acp]. Decanoyl-[acp] + Malonyl-[acyl-carrier protein] <=> 3-Oxododecanoyl-[acp] + CO2 + Acyl-carrier protein (R04963, EC 2.3.1.179). Catalysed by 3-oxoacyl-[acyl-carrier-protein] synthase II: fabF.
(18) 3-Oxododecanoyl-[acp] <=> (3R)-3-Hydroxydodecanoyl-[acyl-carrier protein]. (3R)-3-Hydroxydodecanoyl-[acyl-carrier protein] + NADP+ <=> 3-Oxododecanoyl-[acp] + NADPH + H+ (R04964, EC 1.1.1.100). Catalysed by 3-oxoacyl-[acyl-carrier protein] reductase: O3305_02270, O3305_17950.
(19) (3R)-3-Hydroxydodecanoyl-[acyl-carrier protein] <=> trans-Dodec-2-enoyl-[acp]. (3R)-3-Hydroxydodecanoyl-[acyl-carrier protein] <=> trans-Dodec-2-enoyl-[acp] + H2O (R04965, EC 4.2.1.59). Catalysed by 3-hydroxyacyl-[acyl-carrier-protein] dehydratase: fabZ.
(20) trans-Dodec-2-enoyl-[acp] <=> Dodecanoyl-[acyl-carrier protein]. Dodecanoyl-[acyl-carrier protein] + NAD+ <=> trans-Dodec-2-enoyl-[acp] + NADH + H+ (R04724, EC 1.3.1.9). Catalysed by enoyl-[acyl-carrier protein] reductase I: fabI. Alternatively: Dodecanoyl-[acyl-carrier protein] + NADP+ <=> trans-Dodec-2-enoyl-[acp] + NADPH + H+ (R04725, EC 1.3.1.10). Catalysed by enoyl-[acyl-carrier protein] reductase I: fabI.
(21) Dodecanoyl-[acyl-carrier protein] + Malonyl-[acyl-carrier protein] <=> 3-Oxotetradecanoyl-[acp]. Dodecanoyl-[acyl-carrier protein] + Malonyl-[acyl-carrier protein] <=> 3-Oxotetradecanoyl-[acp] + CO2 + Acyl-carrier protein (R04726, EC 2.3.1.179). Catalysed by 3-oxoacyl-[acyl-carrier-protein] synthase II: fabF.
(22) 3-Oxotetradecanoyl-[acp] <=> (3R)-3-Hydroxytetradecanoyl-[acyl-carrier protein]. (3R)-3-Hydroxytetradecanoyl-[acyl-carrier protein] + NADP+ <=> 3-Oxotetradecanoyl-[acp] + NADPH + H+ (R04566, EC 1.1.1.100). Catalysed by 3-oxoacyl-[acyl-carrier protein] reductase: O3305_02270, O3305_17950.
(23) (3R)-3-Hydroxytetradecanoyl-[acyl-carrier protein] <=> trans-Tetradec-2-enoyl-[acp]. (3R)-3-Hydroxytetradecanoyl-[acyl-carrier protein] <=> trans-Tetradec-2-enoyl-[acp] + H2O (R04568, EC 4.2.1.59). Catalysed by 3-hydroxyacyl-[acyl-carrier-protein] dehydratase: fabZ.
(24) trans-Tetradec-2-enoyl-[acp] <=> Tetradecanoyl-[acp]. Tetradecanoyl-[acp] + NAD+ <=> trans-Tetradec-2-enoyl-[acp] + NADH + H+ (R04966, EC 1.3.1.9). Catalysed by enoyl-[acyl-carrier protein] reductase I: fabI. Alternatively: Tetradecanoyl-[acp] + NADP+ <=> trans-Tetradec-2-enoyl-[acp] + NADPH + H+ (R04967, EC 1.3.1.10). Catalysed by enoyl-[acyl-carrier protein] reductase I: fabI.
(25) Tetradecanoyl-[acp] + Malonyl-[acyl-carrier protein] <=> 3-Oxohexadecanoyl-[acp]. Tetradecanoyl-[acp] + Malonyl-[acyl-carrier protein] <=> 3-Oxohexadecanoyl-[acp] + CO2 + Acyl-carrier protein (R04968, EC 2.3.1.179). Catalysed by 3-oxoacyl-[acyl-carrier-protein] synthase II: fabF.
(26) 3-Oxohexadecanoyl-[acp] <=> (3R)-3-Hydroxypalmitoyl-[acyl-carrier protein]. (3R)-3-Hydroxypalmitoyl-[acyl-carrier protein] + NADP+ <=> 3-Oxohexadecanoyl-[acp] + NADPH + H+ (R04543, EC 1.1.1.100). Catalysed by 3-oxoacyl-[acyl-carrier protein] reductase: O3305_02270, O3305_17950.
(27) (3R)-3-Hydroxypalmitoyl-[acyl-carrier protein] <=> trans-Hexadec-2-enoyl-[acp]. (3R)-3-Hydroxypalmitoyl-[acyl-carrier protein] <=> trans-Hexadec-2-enoyl-[acp] + H2O (R04544, EC 4.2.1.59). Catalysed by 3-hydroxyacyl-[acyl-carrier-protein] dehydratase: fabZ.
(28) trans-Hexadec-2-enoyl-[acp] <=> Hexadecanoyl-[acp]. Hexadecanoyl-[acp] + NAD+ <=> trans-Hexadec-2-enoyl-[acp] + NADH + H+ (R04969, EC 1.3.1.9). Catalysed by enoyl-[acyl-carrier protein] reductase I: fabI. Alternatively: Hexadecanoyl-[acp] + NADP+ <=> trans-Hexadec-2-enoyl-[acp] + NADPH + H+ (R04970, EC 1.3.1.10). Catalysed by enoyl-[acyl-carrier protein] reductase I: fabI.

Valine/isoleucine biosynthesis, pyruvate => valine / 2-oxobutanoate => isoleucine (module M00019, complete in this genome):
(1) Pyruvate <=> (S)-2-Acetolactate. (S)-2-Acetolactate + CO2 <=> 2 Pyruvate (R00226, EC 2.2.1.6). Catalysed by acetolactate synthase I/III small subunit: ilvN (O3305_01060).
(2) (S)-2-Acetolactate <=> 3-Hydroxy-3-methyl-2-oxobutanoic acid (R05071, EC 1.1.1.86). Catalysed by ketol-acid reductoisomerase: ilvC (O3305_01055).
(3) 3-Hydroxy-3-methyl-2-oxobutanoic acid => (R)-2,3-Dihydroxy-3-methylbutanoate. (R)-2,3-Dihydroxy-3-methylbutanoate + NADP+ <=> 3-Hydroxy-3-methyl-2-oxobutanoic acid + NADPH + H+ (R04440, EC 1.1.1.86). Catalysed by ketol-acid reductoisomerase: ilvC.
* Alternative to steps 2-3: (S)-2-Acetolactate => (R)-2,3-Dihydroxy-3-methylbutanoate. (R)-2,3-Dihydroxy-3-methylbutanoate + NADP+ <=> (S)-2-Acetolactate + NADPH + H+ (R04439, EC 1.1.1.86). Catalysed by ketol-acid reductoisomerase: ilvC.
(4) (R)-2,3-Dihydroxy-3-methylbutanoate <=> 3-Methyl-2-oxobutanoic acid. (R)-2,3-Dihydroxy-3-methylbutanoate <=> 3-Methyl-2-oxobutanoic acid + H2O (R04441, EC 4.2.1.9). Catalysed by dihydroxy-acid dehydratase: ilvD (O3305_03610).
(5) 3-Methyl-2-oxobutanoic acid <=> L-Valine. L-Valine + 2-Oxoglutarate <=> 3-Methyl-2-oxobutanoic acid + L-Glutamate (R01214, EC 2.6.1.42). Catalysed by branched-chain amino acid aminotransferase: O3305_10680.
(6) New starting compound: 2-Oxobutanoate <=> (S)-2-Aceto-2-hydroxybutanoate. Pyruvate + 2-Oxobutanoate <=> (S)-2-Aceto-2-hydroxybutanoate + CO2 (R08648, EC 2.2.1.6). Catalysed by acetolactate synthase I/III small subunit: ilvN.
(7) (S)-2-Aceto-2-hydroxybutanoate <=> (R)-3-Hydroxy-3-methyl-2-oxopentanoate (R05069, EC 1.1.1.86). Catalysed by ketol-acid reductoisomerase: ilvC.
(8) (R)-3-Hydroxy-3-methyl-2-oxopentanoate => (R)-2,3-Dihydroxy-3-methylpentanoate. (R)-2,3-Dihydroxy-3-methylpentanoate + NADP+ <=> (R)-3-Hydroxy-3-methyl-2-oxopentanoate + NADPH + H+ (R05068, EC 1.1.1.86). Catalysed by ketol-acid reductoisomerase: ilvC.
(9) (R)-2,3-Dihydroxy-3-methylpentanoate <=> (S)-3-Methyl-2-oxopentanoic acid. (R)-2,3-Dihydroxy-3-methylpentanoate <=> (S)-3-Methyl-2-oxopentanoic acid + H2O (R05070, EC 4.2.1.9). Catalysed by dihydroxy-acid dehydratase: ilvD.
(10) (S)-3-Methyl-2-oxopentanoic acid <=> L-Isoleucine. L-Isoleucine + 2-Oxoglutarate <=> (S)-3-Methyl-2-oxopentanoic acid + L-Glutamate (R02199, EC 2.6.1.42). Catalysed by branched-chain amino acid aminotransferase: O3305_10680.

De novo purine biosynthesis, PRPP + glutamine => IMP (module M00048, complete in this genome):
(1) 5-Phospho-alpha-D-ribose 1-diphosphate + L-Glutamine <=> 5-Phosphoribosylamine. 5-Phosphoribosylamine + Diphosphate + L-Glutamate <=> L-Glutamine + 5-Phospho-alpha-D-ribose 1-diphosphate + H2O (R01072, EC 2.4.2.14). Catalysed by amidophosphoribosyltransferase: purF (O3305_04610).
(2) 5-Phosphoribosylamine <=> 5'-Phosphoribosylglycinamide. ATP + 5-Phosphoribosylamine + Glycine <=> ADP + Orthophosphate + 5'-Phosphoribosylglycinamide (R04144, EC 6.3.4.13). Catalysed by phosphoribosylamine---glycine ligase: purD (O3305_13525).
(3) 5'-Phosphoribosylglycinamide <=> 5'-Phosphoribosyl-N-formylglycinamide. 10-Formyltetrahydrofolate + 5'-Phosphoribosylglycinamide <=> Tetrahydrofolate + 5'-Phosphoribosyl-N-formylglycinamide (R04325, EC 2.1.2.2). Catalysed by phosphoribosylglycinamide formyltransferase 1: purN (O3305_04885).
(4) 5'-Phosphoribosyl-N-formylglycinamide <=> 2-(Formamido)-N1-(5'-phosphoribosyl)acetamidine. ATP + 5'-Phosphoribosyl-N-formylglycinamide + L-Glutamine + H2O <=> ADP + Orthophosphate + 2-(Formamido)-N1-(5'-phosphoribosyl)acetamidine + L-Glutamate (R04463, EC 6.3.5.3). Catalysed by phosphoribosylformylglycinamidine synthase subunit PurS: purS (O3305_05930); phosphoribosylformylglycinamidine synthase subunit PurQ / glutaminase: purQ (O3305_05935); phosphoribosylformylglycinamidine synthase subunit PurL: purL (O3305_22190).
(5) 2-(Formamido)-N1-(5'-phosphoribosyl)acetamidine <=> Aminoimidazole ribotide. ATP + 2-(Formamido)-N1-(5'-phosphoribosyl)acetamidine <=> ADP + Orthophosphate + Aminoimidazole ribotide (R04208, EC 6.3.3.1). Catalysed by phosphoribosylformylglycinamidine cyclo-ligase: purM (O3305_04890).
(6) Aminoimidazole ribotide <=> 5-Carboxyamino-1-(5-phospho-D-ribosyl)imidazole. Reaction R07404.
(7) 5-Carboxyamino-1-(5-phospho-D-ribosyl)imidazole <=> 1-(5-Phospho-D-ribosyl)-5-amino-4-imidazolecarboxylate (R07405, EC 5.4.99.18). Catalysed by 5-(carboxyamino)imidazole ribonucleotide mutase: purE (O3305_13465).
(8) 1-(5-Phospho-D-ribosyl)-5-amino-4-imidazolecarboxylate <=> 1-(5'-Phosphoribosyl)-5-amino-4-(N-succinocarboxamide)-imidazole. Reaction R04591.
(9) 1-(5'-Phosphoribosyl)-5-amino-4-(N-succinocarboxamide)-imidazole <=> 1-(5'-Phosphoribosyl)-5-amino-4-imidazolecarboxamide. 1-(5'-Phosphoribosyl)-5-amino-4-(N-succinocarboxamide)-imidazole <=> Fumarate + 1-(5'-Phosphoribosyl)-5-amino-4-imidazolecarboxamide (R04559, EC 4.3.2.2). Catalysed by adenylosuccinate lyase: purB (O3305_11805).
(10) 1-(5'-Phosphoribosyl)-5-amino-4-imidazolecarboxamide <=> 1-(5'-Phosphoribosyl)-5-formamido-4-imidazolecarboxamide. 10-Formyltetrahydrofolate + 1-(5'-Phosphoribosyl)-5-amino-4-imidazolecarboxamide <=> Tetrahydrofolate + 1-(5'-Phosphoribosyl)-5-formamido-4-imidazolecarboxamide (R04560, EC 2.1.2.3). Catalysed by phosphoribosylaminoimidazolecarboxamide formyltransferase / IMP cyclohydrolase: purH (O3305_15120).
(11) 1-(5'-Phosphoribosyl)-5-formamido-4-imidazolecarboxamide <=> IMP. IMP + H2O <=> 1-(5'-Phosphoribosyl)-5-formamido-4-imidazolecarboxamide (R01127, EC 3.5.4.10). Catalysed by phosphoribosylaminoimidazolecarboxamide formyltransferase / IMP cyclohydrolase: purH.

Methionine salvage pathway (module M00034, complete in this genome):
(1) L-Methionine <=> S-Adenosyl-L-methionine. Orthophosphate + Diphosphate + S-Adenosyl-L-methionine <=> ATP + L-Methionine + H2O (R00177, EC 2.5.1.6). Catalysed by S-adenosylmethionine synthetase: metK (O3305_18465).
(2) S-Adenosyl-L-methionine <=> S-Adenosylmethioninamine. S-Adenosyl-L-methionine + H+ <=> S-Adenosylmethioninamine + CO2 (R00178, EC 4.1.1.50). Catalysed by S-adenosylmethionine decarboxylase: speD (O3305_18405).
(3) S-Adenosylmethioninamine <=> 5'-Methylthioadenosine. S-Adenosylmethioninamine + Putrescine <=> 5'-Methylthioadenosine + Spermidine (R01920, EC 2.5.1.16). Catalysed by spermidine synthase: O3305_18395.
(4) 5'-Methylthioadenosine <=> 5-Methylthio-D-ribose. Reaction R01401.
(5) 5-Methylthio-D-ribose <=> S-Methyl-5-thio-D-ribose 1-phosphate. Reaction R04143.
* Alternative to steps 4-5: 5'-Methylthioadenosine <=> S-Methyl-5-thio-D-ribose 1-phosphate. 5'-Methylthioadenosine + Orthophosphate <=> Adenine + S-Methyl-5-thio-D-ribose 1-phosphate (R01402, EC 2.4.2.28). Catalysed by 5'-methylthioadenosine phosphorylase: mtnP (O3305_12445); purine-nucleoside/S-methyl-5'-thioadenosine phosphorylase / adenosine deaminase: pgeF (O3305_13610).
(6) S-Methyl-5-thio-D-ribose 1-phosphate <=> S-Methyl-5-thio-D-ribulose 1-phosphate (R04420, EC 5.3.1.23). Catalysed by methylthioribose-1-phosphate isomerase: mtnA (O3305_06075).
(7) S-Methyl-5-thio-D-ribulose 1-phosphate <=> 2,3-Diketo-5-methylthiopentyl-1-phosphate. S-Methyl-5-thio-D-ribulose 1-phosphate <=> 2,3-Diketo-5-methylthiopentyl-1-phosphate + H2O (R07392, EC 4.2.1.109). Catalysed by methylthioribulose-1-phosphate dehydratase: O3305_06090.
(8) 2,3-Diketo-5-methylthiopentyl-1-phosphate <=> 2-Hydroxy-3-keto-5-methylthiopentenyl-1-phosphate. Reaction R07393.
(9) 2-Hydroxy-3-keto-5-methylthiopentenyl-1-phosphate <=> 1,2-Dihydroxy-5-(methylthio)pent-1-en-3-one. Reaction R07394.
* Alternative to steps 8-9: 2,3-Diketo-5-methylthiopentyl-1-phosphate <=> 1,2-Dihydroxy-5-(methylthio)pent-1-en-3-one. 2,3-Diketo-5-methylthiopentyl-1-phosphate + H2O <=> 1,2-Dihydroxy-5-(methylthio)pent-1-en-3-one + Orthophosphate (R07395, EC 3.1.3.77). Catalysed by enolase-phosphatase E1: mtnC (O3305_06080).
(10) 1,2-Dihydroxy-5-(methylthio)pent-1-en-3-one <=> 4-Methylthio-2-oxobutanoic acid. 1,2-Dihydroxy-5-(methylthio)pent-1-en-3-one + Oxygen <=> 4-Methylthio-2-oxobutanoic acid + Formate (R07364, EC 1.13.11.54). Catalysed by 1,2-dihydroxy-3-keto-5-methylthiopentene dioxygenase: O3305_06085.
(11) 4-Methylthio-2-oxobutanoic acid <=> L-Methionine. 4-Methylthio-2-oxobutanoic acid + L-Glutamate <=> L-Methionine + 2-Oxoglutarate (R07396, EC 2.6.1.57). Catalysed by aromatic-amino-acid transaminase: O3305_10210.

Glycolysis (Embden-Meyerhof pathway), glucose => pyruvate (module M00001, complete in this genome):
(1) alpha-D-Glucose <=> alpha-D-Glucose 6-phosphate. ATP + alpha-D-Glucose <=> ADP + alpha-D-Glucose 6-phosphate (R01786, EC 2.7.1.2). Catalysed by glucokinase: glk (O3305_02930), O3305_11135.
(2) alpha-D-Glucose 6-phosphate <=> D-Fructose 6-phosphate (R13199, EC 5.3.1.9). Catalysed by glucose-6-phosphate isomerase: pgi (O3305_16450).
(3) D-Fructose 6-phosphate <=> D-Fructose 1,6-bisphosphate. Reaction R00756 or R05805.
(4) D-Fructose 1,6-bisphosphate <=> Glycerone phosphate + D-Glyceraldehyde 3-phosphate (R01068, EC 4.1.2.13). Catalysed by fructose-bisphosphate aldolase, class I: O3305_04050.
(5) Glycerone phosphate <=> D-Glyceraldehyde 3-phosphate. D-Glyceraldehyde 3-phosphate <=> Glycerone phosphate (R01015, EC 5.3.1.1). Catalysed by triosephosphate isomerase (TIM): tpiA (O3305_02435).
(6) D-Glyceraldehyde 3-phosphate <=> 3-Phospho-D-glyceroyl phosphate. D-Glyceraldehyde 3-phosphate + Orthophosphate + NAD+ <=> 3-Phospho-D-glyceroyl phosphate + NADH + H+ (R01061, EC 1.2.1.12). Catalysed by glyceraldehyde 3-phosphate dehydrogenase (phosphorylating): gap (O3305_04035).
(7) 3-Phospho-D-glyceroyl phosphate <=> 3-Phospho-D-glycerate. ATP + 3-Phospho-D-glycerate <=> ADP + 3-Phospho-D-glyceroyl phosphate (R01512, EC 2.7.2.3). Catalysed by phosphoglycerate kinase: O3305_04040.
(8) 3-Phospho-D-glycerate <=> 2-Phospho-D-glycerate. 2-Phospho-D-glycerate <=> 3-Phospho-D-glycerate (R01518, EC 5.4.2.11). Catalysed by 2,3-bisphosphoglycerate-dependent phosphoglycerate mutase: gpmA (O3305_13460).
(9) 2-Phospho-D-glycerate <=> Phosphoenolpyruvate. 2-Phospho-D-glycerate <=> Phosphoenolpyruvate + H2O (R00658, EC 4.2.1.11). Catalysed by enolase 1/2/3: eno (O3305_04320).
(10) Phosphoenolpyruvate <=> Pyruvate. ATP + Pyruvate <=> ADP + Phosphoenolpyruvate (R00200, EC 2.7.1.40). Catalysed by pyruvate kinase: pyk (O3305_13415).

Gluconeogenesis, oxaloacetate => fructose-6P (module M00003, complete in this genome):
(1) Oxaloacetate <=> Phosphoenolpyruvate. ATP + Oxaloacetate <=> ADP + Phosphoenolpyruvate + CO2 (R00341, EC 4.1.1.49). Catalysed by phosphoenolpyruvate carboxykinase (ATP): O3305_03705.
(2) Phosphoenolpyruvate <=> 2-Phospho-D-glycerate. Reaction R00658 (eno), as in step 9 of module M00001.
(3) 2-Phospho-D-glycerate <=> 3-Phospho-D-glycerate. Reaction R01518 (gpmA), as in step 8 of module M00001.
(4) 3-Phospho-D-glycerate <=> 3-Phospho-D-glyceroyl phosphate. Reaction R01512 (O3305_04040), as in step 7 of module M00001.
(5) 3-Phospho-D-glyceroyl phosphate <=> D-Glyceraldehyde 3-phosphate. Reaction R01061 (gap), as in step 6 of module M00001.
(6) D-Glyceraldehyde 3-phosphate <=> Glycerone phosphate. Reaction R01015 (tpiA), as in step 5 of module M00001.
(7) Glycerone phosphate + D-Glyceraldehyde 3-phosphate <=> D-Fructose 1,6-bisphosphate. Reaction R01068 (O3305_04050), as in step 4 of module M00001.
(8) D-Fructose 1,6-bisphosphate <=> D-Fructose 6-phosphate. D-Fructose 1,6-bisphosphate + H2O <=> D-Fructose 6-phosphate + Orthophosphate (R00762, EC 3.1.3.11). Catalysed by fructose-1,6-bisphosphatase II / sedoheptulose-1,7-bisphosphatase: glpX (O3305_17285).

Lysine biosynthesis, succinyl-DAP pathway, aspartate => lysine (module M00016, complete in this genome):
(1) L-Aspartate <=> 4-Phospho-L-aspartate. ATP + L-Aspartate <=> ADP + 4-Phospho-L-aspartate (R00480, EC 2.7.2.4). Catalysed by aspartate kinase: O3305_14820.
(2) 4-Phospho-L-aspartate <=> L-Aspartate 4-semialdehyde. L-Aspartate 4-semialdehyde + Orthophosphate + NADP+ <=> 4-Phospho-L-aspartate + NADPH + H+ (R02291, EC 1.2.1.11). Catalysed by aspartate-semialdehyde dehydrogenase: O3305_02000.
(3) L-Aspartate 4-semialdehyde <=> (2S,4S)-4-Hydroxy-2,3,4,5-tetrahydrodipicolinate. Reaction R10147.
(4) (2S,4S)-4-Hydroxy-2,3,4,5-tetrahydrodipicolinate <=> 2,3,4,5-Tetrahydrodipicolinate. 2,3,4,5-Tetrahydrodipicolinate + NAD+ + H2O <=> (2S,4S)-4-Hydroxy-2,3,4,5-tetrahydrodipicolinate + NADH + H+ (R04198, EC 1.17.1.8). Catalysed by 4-hydroxy-tetrahydrodipicolinate reductase: dapB (O3305_16410). Alternatively: 2,3,4,5-Tetrahydrodipicolinate + NADP+ + H2O <=> (2S,4S)-4-Hydroxy-2,3,4,5-tetrahydrodipicolinate + NADPH + H+ (R04199, EC 1.17.1.8). Catalysed by 4-hydroxy-tetrahydrodipicolinate reductase: dapB.
(5) 2,3,4,5-Tetrahydrodipicolinate <=> N-Succinyl-2-L-amino-6-oxoheptanedioate. Succinyl-CoA + 2,3,4,5-Tetrahydrodipicolinate + H2O <=> CoA + N-Succinyl-2-L-amino-6-oxoheptanedioate (R04365, EC 2.3.1.117). Catalysed by 2,3,4,5-tetrahydropyridine-2,6-dicarboxylate N-succinyltransferase: dapD (O3305_17690).
(6) N-Succinyl-2-L-amino-6-oxoheptanedioate <=> N-Succinyl-LL-2,6-diaminoheptanedioate. N-Succinyl-LL-2,6-diaminoheptanedioate + 2-Oxoglutarate <=> N-Succinyl-2-L-amino-6-oxoheptanedioate + L-Glutamate (R04475, EC 2.6.1.17). Catalysed by acetylornithine/N-succinyldiaminopimelate aminotransferase: O3305_11635.
(7) N-Succinyl-LL-2,6-diaminoheptanedioate <=> LL-2,6-Diaminoheptanedioate. N-Succinyl-LL-2,6-diaminoheptanedioate + H2O <=> Succinate + LL-2,6-Diaminoheptanedioate (R02734, EC 3.5.1.18). Catalysed by succinyl-diaminopimelate desuccinylase: dapE (O3305_00055).
(8) LL-2,6-Diaminoheptanedioate <=> meso-2,6-Diaminoheptanedioate (R02735, EC 5.1.1.7). Catalysed by diaminopimelate epimerase: dapF (O3305_14185).
(9) meso-2,6-Diaminoheptanedioate <=> L-Lysine. Reaction R00451.

Cobalamin biosynthesis, cobyrinate a,c-diamide => cobalamin (module M00122, complete in this genome):
(1) Cob(II)yrinate a,c diamide <=> Adenosyl cobyrinate a,c diamide. 2 ATP + 2 Cob(II)yrinate a,c diamide + [Reduced NADPH---hemoprotein reductase] <=> 2 Triphosphate + 2 Adenosyl cobyrinate a,c diamide + [Oxidized NADPH---hemoprotein reductase] (R12184, EC 2.5.1.17). Catalysed by cob(I)alamin adenosyltransferase: cobO (O3305_18265).
(2) Adenosyl cobyrinate a,c diamide <=> Adenosyl cobyrinate hexaamide. Adenosyl cobyrinate a,c diamide + 4 L-Glutamine + 4 ATP + 4 H2O <=> Adenosyl cobyrinate hexaamide + 4 L-Glutamate + 4 Orthophosphate + 4 ADP (R05225, EC 6.3.5.10). Catalysed by adenosylcobyric acid synthase: O3305_18200.
(3) Adenosyl cobyrinate hexaamide <=> Adenosyl cobinamide. ATP + Adenosyl cobyrinate hexaamide + (R)-1-Aminopropan-2-ol <=> ADP + Orthophosphate + Adenosyl cobinamide (R07302, EC 6.3.1.10). Catalysed by adenosylcobinamide-phosphate synthase: cbiB (O3305_18205).
(4) Adenosyl cobinamide <=> Adenosyl cobinamide phosphate. Adenosyl cobinamide + ATP <=> Adenosyl cobinamide phosphate + ADP (R05221, EC 2.7.1.156). Catalysed by adenosylcobinamide kinase / adenosylcobinamide-phosphate guanylyltransferase: cobU (O3305_18195). Alternatively: Adenosyl cobinamide + GTP <=> Adenosyl cobinamide phosphate + GDP (R06558, EC 2.7.1.156). Catalysed by adenosylcobinamide kinase / adenosylcobinamide-phosphate guanylyltransferase: cobU.
* Alternative to steps 3-4: Adenosyl cobyrinate hexaamide <=> Adenosyl cobinamide phosphate. Adenosyl cobyrinate hexaamide + D-1-Aminopropan-2-ol O-phosphate + ATP <=> Adenosyl cobinamide phosphate + ADP + Orthophosphate (R06529, EC 6.3.1.10). Catalysed by adenosylcobinamide-phosphate synthase: cbiB.
(5) Adenosyl cobinamide phosphate <=> Adenosine-GDP-cobinamide. Adenosyl cobinamide phosphate + GTP <=> Adenosine-GDP-cobinamide + Diphosphate (R05222, EC 2.7.7.62). Catalysed by adenosylcobinamide kinase / adenosylcobinamide-phosphate guanylyltransferase: cobU.
(6) New starting compound: Dimethylbenzimidazole <=> N1-(5-Phospho-alpha-D-ribosyl)-5,6-dimethylbenzimidazole. Nicotinate D-ribonucleotide + Dimethylbenzimidazole <=> Nicotinate + N1-(5-Phospho-alpha-D-ribosyl)-5,6-dimethylbenzimidazole + H+ (R04148, EC 2.4.2.21). Catalysed by nicotinate-nucleotide--dimethylbenzimidazole phosphoribosyltransferase: cobT (O3305_18225).
(7) N1-(5-Phospho-alpha-D-ribosyl)-5,6-dimethylbenzimidazole <=> alpha-Ribazole. Reaction R04594.
(8) Adenosine-GDP-cobinamide + alpha-Ribazole <=> Cobamide coenzyme. Reaction R05223.

Histidine biosynthesis, PRPP => histidine (module M00026, complete in this genome):
(1) 5-Phospho-alpha-D-ribose 1-diphosphate <=> 1-(5-Phospho-D-ribosyl)-ATP. 1-(5-Phospho-D-ribosyl)-ATP + Diphosphate <=> ATP + 5-Phospho-alpha-D-ribose 1-diphosphate (R01071, EC 2.4.2.17). Catalysed by ATP phosphoribosyltransferase: hisG (O3305_19265).
(2) 1-(5-Phospho-D-ribosyl)-ATP <=> Phosphoribosyl-AMP. Reaction R04035.
(3) Phosphoribosyl-AMP <=> 5-(5-Phospho-D-ribosylaminoformimino)-1-(5-phosphoribosyl)-imidazole-4-carboxamide. Phosphoribosyl-AMP + H2O <=> 5-(5-Phospho-D-ribosylaminoformimino)-1-(5-phosphoribosyl)-imidazole-4-carboxamide (R04037, EC 3.5.4.19). Catalysed by phosphoribosyl-AMP cyclohydrolase: hisI (O3305_04620).
(4) 5-(5-Phospho-D-ribosylaminoformimino)-1-(5-phosphoribosyl)-imidazole-4-carboxamide <=> N-(5'-Phospho-D-1'-ribulosylformimino)-5-amino-1-(5''-phospho-D-ribosyl)-4-imidazolecarboxamide (R04640, EC 5.3.1.16). Catalysed by phosphoribosylformimino-5-aminoimidazole carboxamide ribotide isomerase: hisA (O3305_21215).
(5) N-(5'-Phospho-D-1'-ribulosylformimino)-5-amino-1-(5''-phospho-D-ribosyl)-4-imidazolecarboxamide <=> D-erythro-1-(Imidazol-4-yl)glycerol 3-phosphate. N-(5'-Phospho-D-1'-ribulosylformimino)-5-amino-1-(5''-phospho-D-ribosyl)-4-imidazolecarboxamide + L-Glutamine <=> D-erythro-1-(Imidazol-4-yl)glycerol 3-phosphate + 1-(5'-Phosphoribosyl)-5-amino-4-imidazolecarboxamide + L-Glutamate (R04558, EC 4.3.2.10). Catalysed by imidazole glycerol-phosphate synthase subunit HisF: hisF (O3305_21210); imidazole glycerol-phosphate synthase subunit HisH: hisH (O3305_21220).
(6) D-erythro-1-(Imidazol-4-yl)glycerol 3-phosphate <=> 3-(Imidazol-4-yl)-2-oxopropyl phosphate. Reaction R03457.
(7) 3-(Imidazol-4-yl)-2-oxopropyl phosphate <=> L-Histidinol phosphate. Reaction R03243.
(8) L-Histidinol phosphate <=> L-Histidinol. L-Histidinol phosphate + H2O <=> L-Histidinol + Orthophosphate (R03013, EC 3.1.3.15). Catalysed by histidinol-phosphatase: hisN (O3305_16195).
(9) L-Histidinol <=> L-Histidinal. L-Histidinol + NAD+ <=> L-Histidinal + NADH + H+ (R03012, EC 1.1.1.23). Catalysed by histidinol dehydrogenase: hisD (O3305_19260).
(10) L-Histidinal <=> L-Histidine. L-Histidinal + H2O + NAD+ <=> L-Histidine + NADH + H+ (R01163, EC 1.1.1.23). Catalysed by histidinol dehydrogenase: hisD.

Citrate cycle, first carbon oxidation, oxaloacetate => 2-oxoglutarate (module M00010, complete in this genome):
(1) Oxaloacetate + Acetyl-CoA <=> Citrate. Reaction R00351.
(2) Citrate <=> Isocitrate. Citrate <=> cis-Aconitate + H2O (R01325, EC 4.2.1.3). Catalysed by aconitate hydratase A / 2-methylisocitrate dehydratase: acnA (O3305_12420). Then: Isocitrate <=> cis-Aconitate + H2O (R01900, EC 4.2.1.3). Catalysed by aconitate hydratase A / 2-methylisocitrate dehydratase: acnA. Alternatively: Citrate <=> Isocitrate (R01324, EC 4.2.1.3). Catalysed by aconitate hydratase A / 2-methylisocitrate dehydratase: acnA.
(3) Isocitrate <=> 2-Oxoglutarate. Isocitrate + NADP+ <=> Oxalosuccinate + NADPH + H+ (R01899, EC 1.1.1.42). Catalysed by isocitrate dehydrogenase: O3305_05250. Then: Oxalosuccinate <=> 2-Oxoglutarate + CO2 (R00268, EC 1.1.1.42). Catalysed by isocitrate dehydrogenase: O3305_05250. Alternatively: Isocitrate + NADP+ <=> 2-Oxoglutarate + CO2 + NADPH + H+ (R00267, EC 1.1.1.42). Catalysed by isocitrate dehydrogenase: O3305_05250.

Citrate cycle, second carbon oxidation, 2-oxoglutarate => oxaloacetate (module M00011, complete in this genome):
(1) 2-Oxoglutarate + Enzyme N6-(lipoyl)lysine => [Dihydrolipoyllysine-residue succinyltransferase] S-succinyldihydrolipoyllysine. Reaction R00621 then R03316 or R01700.
(2) [Dihydrolipoyllysine-residue succinyltransferase] S-succinyldihydrolipoyllysine => Succinyl-CoA + Enzyme N6-(dihydrolipoyl)lysine. Succinyl-CoA + Enzyme N6-(dihydrolipoyl)lysine <=> CoA + [Dihydrolipoyllysine-residue succinyltransferase] S-succinyldihydrolipoyllysine (R02570, EC 2.3.1.61). Catalysed by 2-oxoglutarate dehydrogenase E2 component (dihydrolipoamide succinyltransferase): odhB (O3305_17855).
(3) Enzyme N6-(dihydrolipoyl)lysine <=> Enzyme N6-(lipoyl)lysine. Enzyme N6-(dihydrolipoyl)lysine + NAD+ <=> Enzyme N6-(lipoyl)lysine + NADH + H+ (R07618, EC 1.8.1.4). Catalysed by dihydrolipoyl dehydrogenase: lpdA (O3305_17850), lpdA (O3305_21825).
* Alternative to steps 1-2: 2-Oxoglutarate <=> Succinyl-CoA. 2 Reduced ferredoxin + Succinyl-CoA + CO2 + 2 H+ <=> 2 Oxidized ferredoxin + 2-Oxoglutarate + CoA (R01197, EC 1.2.7.11, 1.2.7.3). Catalysed by 2-oxoglutarate/2-oxoacid ferredoxin oxidoreductase subunit alpha: O3305_04575; 2-oxoglutarate/2-oxoacid ferredoxin oxidoreductase subunit beta: O3305_04585.
(4) Succinyl-CoA <=> Succinate. ATP + Succinate + CoA <=> ADP + Orthophosphate + Succinyl-CoA (R00405, EC 6.2.1.5). Catalysed by succinyl-CoA synthetase alpha subunit: sucD (O3305_17865); succinyl-CoA synthetase beta subunit: sucC (O3305_15470).
(5) Succinate <=> Fumarate. Quinone + Succinate <=> Hydroquinone + Fumarate (R02164, EC 1.3.5.1). Catalysed by succinate dehydrogenase flavoprotein subunit: sdhA (O3305_17925); succinate dehydrogenase cytochrome b subunit: sdhC (O3305_17935); succinate dehydrogenase membrane anchor subunit: sdhD (O3305_17930).
(6) Fumarate <=> (S)-Malate. (S)-Malate <=> Fumarate + H2O (R01082, EC 4.2.1.2). Catalysed by fumarate hydratase, class II: fumC (O3305_21240).
(7) (S)-Malate <=> Oxaloacetate. (S)-Malate + NAD+ <=> Oxaloacetate + NADH + H+ (R00342, EC 1.1.1.37). Catalysed by malate dehydrogenase: mdh (O3305_17875).

UDP-MurNAc biosynthesis, Fru-6P => UDP-MurNAc (module M00995, complete in this genome):
(1) D-Fructose 6-phosphate <=> D-Glucosamine 6-phosphate. Reaction R00768.
